Reactions with no subsystem in Akkermansia sp. UBA7090 (part 1 of 2)
Subsystem of 1945966.0 (lanl/friendlyNets), a genome-scale metabolic model of Akkermansia sp. UBA7090. It holds 217 reactions and 175 genes.

reaction | equation | compartment | EC | gene rule | PMID
palmitoyl-lipoteichoic acid synthesis (n=24), linked, glucose substituted | 24 UDP-glucose + Palmitoyllipoteichoic acid (n=24), linked, unsubstituted ⇌ 24 UDP + Palmitoyllipoteichoic acid (n=24), linked, glucose substituted | cytosol | 2.4.1.52 | WP_215433869.1 | -
[Acyl-carrier-protein] acetyltransferase | Myristoyl-ACP + CoA ⇌ Myristoyl-CoA + ACP | cytosol | - | WP_215437730.1 | -
stearyl-ACP:[acyl-carrier-protein] transferase | Octodecanoyl-ACP + CoA + H+ ⇌ strcoa + ACP | cytosol | 2.3.1.3 | WP_067572605.1 or WP_215434022.1 or WP_215437730.1 | -
acyl-[acyl-carrier-protein] synthetase  (n-C16:1) | hexadecenoate + ATP + ACP → Hexadecenoyl-ACP + PPi + AMP + 2 H+ | cytosol | 6.2.1.20 | WP_067570894.1 or WP_167506687.1 or WP_167506687.1 or WP_012420022.1 | -
palmitate-[acyl-carrier-protein] ligase | Palmitate + ATP + ACP → Palmitoyl-ACP + PPi + AMP + 2 H+ | cytosol | 6.2.1.20 | WP_167506687.1 or WP_067570894.1 or WP_167506687.1 | -
glycerol-3-phosphate acyltransferase (C16:0) | 2 H+ + Glycerol-3-phosphate + Palmitoyl-ACP → 1-hexadecanoyl-sn-glycerol 3-phosphate + ACP | cytosol | 2.3.1.15 | WP_012420022.1 | -
acyl-[acyl-carrier-protein] synthetase  (n-C8:0) | octanoate + ATP + ACP → Octanoyl-ACP + PPi + AMP + H+ | cytosol | 6.2.1.20, 6.2.1.47 | WP_067570894.1 or WP_167506687.1 or WP_167506687.1 | -
laurate-[acyl-carrier-protein] ligase | ATP + ddca + ACP → PPi + AMP + H+ + Dodecanoyl-ACP | cytosol | 6.2.1.20 | WP_067570894.1 or WP_167506687.1 or WP_012420022.1 or WP_167506687.1 | -
glycerol-3-phosphate acyltransferase (C12:0) | Glycerol-3-phosphate + Dodecanoyl-ACP → 1-dodecanoyl-sn-glycerol 3-phosphate + ACP | cytosol | 2.3.1.15 | WP_012420022.1 | -
acyl-[acyl-carrier-protein] synthetase  (n-C14:1) | ATP + ACP + tetradecenoate → PPi + AMP + 2 H+ + Tetradecenoyl-ACP | cytosol | 6.2.1.20 | WP_012420022.1 | -
glycerol-3-phosphate acyltransferase (C14:1) | Tetradecenoyl-ACP + 2 H+ + Glycerol-3-phosphate → 1-tetradec-7-enoyl-sn-glycerol 3-phosphate + ACP | cytosol | 2.3.1.15 | WP_012420022.1 | -
biomass | 0.00280616 Heme + 0.00280616 Siroheme + 0.00280616 GSH + 0.0250106 core oligosaccharide lipid A + 0.00280616 2-Demethylmenaquinone 8 + 0.00280616 Ca2+ + 0.0311453 Stearoylcardiolipin (B. subtilis) + 0.00280616 Calomide + 0.00280616 Tetrahydrofolate + 0.00280616 Ubiquinone-8 + 0.00280616 Fe2+ + 0.0250106 Peptidoglycan polymer (n subunits) + 0.00280616 Menaquinone 8 + 0.00280616 Riboflavin + 0.00280616 NAD + 40.1102 ATP + 0.219088 L-Glutamate + 0.0908319 UTP + 0.00280616 FMN + 0.00280616 Spermidine + 0.00280616 CoA + 0.0311453 phosphatidylethanolamine dioctadecanoyl + 0.0311453 Phosphatidylglycerol dioctadecanoyl + 0.00280616 Sulfate + 0.427934 L-Alanine + DNA replication + 0.00280616 Mn2+ + 0.00280616 Zn2+ + 0.211073 L-Threonine + 0.00280616 10-Formyltetrahydrofolate + 0.00280616 Pyridoxal phosphate + 0.00280616 BIOT + 0.00280616 ACP + 0.246697 L-Arginine + 0.00280616 S-Adenosyl-L-methionine + 0.0157642 TTP + Protein biosynthesis + 0.135407 GTP + 0.375389 L-Leucine + 0.00280616 Co2+ + 0.00280616 Cu2+ + 0.200831 L-Aspartate + 0.184355 L-Proline + 0.0841036 CTP + 0.241799 L-Isoleucine + 0.219088 L-Glutamine + 0.00280616 NADP + 0.00280616 5-Methyltetrahydrofolate + 0.50987 Glycine + 0.154519 L-Phenylalanine + RNA transcription + 0.00280616 Putrescine + 0.0162769 dCTP + 0.200831 L-Asparagine + 0.127801 L-Methionine + 0.00280616 UDP-N-acetylglucosamine + 0.0157642 dATP + 0.00280616 Cl- + 0.352233 L-Valine + 0.0250106 Bactoprenyl diphosphate + 0.120677 L-Tyrosine + 0.0472019 L-Tryptophan + 0.0162769 dGTP + 0.00280616 fe3 + 0.0761465 L-Cysteine + 0.00280616 TPP + 0.0792636 L-Histidine + 35.5403 H2O + 0.00280616 FAD + 0.179456 L-Serine + 0.00280616 K+ + 0.285438 L-Lysine + 0.00280616 Mg → Biomass + 0.00280616 apo-ACP + 40 ADP + 40 H+ + 0.4846 PPi + 39.9972 Phosphate + 0.00280616 Dimethylbenzimidazole + 0.0250106 Peptidoglycan polymer (n-1 subunits) + 0.00280616 Cobinamide | cytosol | - | - | -
Peptidoglycan subunit synthesis | Peptidoglycan polymer (n-1 subunits) + Undecaprenyl-diphospho-N-acetylmuramoyl--N-acetylglucosamine-L-ala-D-glu-meso-2-6-diaminopimeloyl-D-ala-D-ala ⇌ Bactoprenyl diphosphate + Peptidoglycan polymer (n subunits) | cytosol | - | WP_215458956.1 or WP_215435654.1 or WP_215435121.1 or WP_215437442.1 or WP_215437825.1 | -
DNA replication | → DNA replication | cytosol | - | (WP_215435737.1 and WP_067573499.1 and WP_215435216.1 and WP_215437268.1 and WP_215434806.1 and WP_215435586.1 and WP_251828269.1 and WP_067569578.1 and WP_215434634.1 and WP_215437463.1) or WP_215434996.1 | -
2-acyl-glycerophospho-glycerol acyltransferase (n-C18:1) | octadecenoate + 2-Acyl-sn-glycero-3-phosphoglycerol octadec-11-enoyl + ATP → AMP + Phosphatidylglycerol dioctadec-11-enoyl + PPi + H+ | cytosol | 2.3.1.40 | WP_167506687.1 or WP_067570894.1 or WP_167506687.1 | -
aminopeptidase | gly-asp-L + H2O ⇌ Glycine + L-Aspartate | cytosol | 3.4.13.18 | WP_067572238.1 | -
Gly-Phe aminopeptidase | Gly-Phe + H2O ⇌ L-Phenylalanine + Glycine | cytosol | 3.4.11.2 | WP_067572238.1 | -
aminopeptidase | L-alanylglycine + H2O ⇌ L-Alanine + Glycine | cytosol | 3.4.13.18 | WP_067572238.1 | -
Gly-Try aminopeptidase | Gly-Tyr + H2O ⇌ L-Tyrosine + Glycine | cytosol | 3.4.11.2 | WP_067572238.1 | -
aminopeptidase | Gly-Gln + H2O ⇌ Glycine + L-Glutamine | cytosol | 3.4.13.18 | WP_067572238.1 | -
Gly-Cys aminopeptidase | Gly-Cys + H2O ⇌ Glycine + L-Cysteine | cytosol | 3.4.11.2 | WP_067572238.1 | -
methionyl aminopeptidase | gly-glu-L + H2O ⇌ L-Glutamate + Glycine | cytosol | - | WP_067572238.1 | -
10-Formyltetrahydrofolate:L-glutamate ligase (ADP-forming) | 10-Formyltetrahydrofolate + ATP + L-Glutamate → 10-Formyl-THF-L-glutamate + ADP + Phosphate + H+ | cytosol | 6.3.2.12, 6.3.2.17 | WP_215435652.1 and WP_215435652.1 | -
methionyl aminopeptidase | ala-L-glu-L + H2O ⇌ L-Glutamate + L-Alanine | cytosol | - | WP_067572238.1 | -
methionyl aminopeptidase | ala-L-Thr-L + H2O ⇌ L-Threonine + L-Alanine | cytosol | - | WP_067572238.1 | -
aminopeptidase | Ala-Gln + H2O ⇌ L-Alanine + L-Glutamine | cytosol | 3.4.13.18 | WP_067572238.1 | -
aminopeptidase | ala-L-asp-L + H2O ⇌ L-Alanine + L-Aspartate | cytosol | 3.4.13.18 | WP_067572238.1 | -
aminopeptidase | Ala-His + H2O ⇌ L-Alanine + L-Histidine | cytosol | 3.4.13.18 | WP_067572238.1 | -
methionyl aminopeptidase | met-L-ala-L + H2O + H+ ⇌ L-Alanine + L-Methionine | cytosol | - | WP_067572238.1 | -
aminopeptidase | Gly-Met + H2O ⇌ Glycine + L-Methionine | cytosol | 3.4.13.18 | WP_067572238.1 | -
Gly-Leu aminopeptidase | Gly-Leu + H2O ⇌ Glycine + L-Leucine | cytosol | 3.4.11.2 | WP_067572238.1 | -
methionyl aminopeptidase | gly-asn-L + H2O ⇌ L-Asparagine + Glycine | cytosol | - | WP_067572238.1 | -
Sulfate adenyltransferase | GTP + Sulfate + H2O + ATP → GDP + APS + Phosphate + PPi + H+ | cytosol | - | WP_215434265.1 | -
O-Succinylbenzoyl-CoA 1,4-dihydroxy-2-naphthoate-lyase | Succinylbenzoyl-CoA → CoA + 1-4-Dihydroxy-2-naphthoate | cytosol | 4.1.3.36 | WP_130083204.1 | -
1-tetradecanoyl-sn-glycerol 3-phosphate O-acyltransferase (n-C14:0) | 1-tetradecanoyl-sn-glycerol 3-phosphate + H+ + Myristoyl-ACP → 1,2-ditetradecanoyl-sn-glycerol 3-phosphate + ACP | cytosol | 2.3.1.51 | WP_067571919.1 | -
CDP-diacylglycerol synthetase (n-C14:0) | CTP + 1,2-ditetradecanoyl-sn-glycerol 3-phosphate → PPi + H+ + CDP-1,2-ditetradecanoylglycerol | cytosol | 2.7.7.41 | WP_215435002.1 | -
Phosphatidylserine syntase (n-C14:0) | CDP-1,2-ditetradecanoylglycerol + L-Serine → phosphatidylserine ditetradecanoyl + CMP + 2 H+ | cytosol | 2.7.8.8 | WP_215436425.1 | -
Phosphatidylserine decarboxylase (n-C14:0) | 2 H+ + phosphatidylserine ditetradecanoyl → phosphatidylethanolamine ditetradecanoyl + CO2 | cytosol | 4.1.1.65 | WP_215435018.1 | -
Phosphatidylglycerol synthase (n-C14:0) | Glycerol-3-phosphate + CDP-1,2-ditetradecanoylglycerol ⇌ Phosphatidylglycerophosphate ditetradecanoyl + CMP | cytosol | 2.7.8.5 | WP_067952083.1 | -
isohexadecanoyl-phosphatidate cytidylyltransferase | 1,2-diisohexadecanoyl-sn-glycerol 3-phosphate + CTP → PPi + H+ + CDP-1,2-diisohexadecanoylglycerol | cytosol | 2.7.7.41 | WP_215435002.1 | -
isohexadecanoyl-CDPdiacylglycerol-serine O-phosphatidyltransferase | CDP-1,2-diisohexadecanoylglycerol + L-Serine → Diisohexadecanoylphosphatidylserine + CMP + 2 H+ | cytosol | 2.7.8.8 | WP_215436425.1 | -
isohexadecanoyl-phosphatidylserine decarboxylase | 2 H+ + Diisohexadecanoylphosphatidylserine → Diisohexadecanoylphosphatidylethanolamine + CO2 | cytosol | 4.1.1.65 | WP_215435018.1 | -
isohexadecanoyl-CDPdiacylglycerol:sn-glycerol-3-phosphate 3-phosphatidyltransferase | Glycerol-3-phosphate + CDP-1,2-diisohexadecanoylglycerol ⇌ Diisohexadecanoylphosphatidylglycerophosphate + CMP | cytosol | 2.7.8.5 | WP_067952083.1 | -
2-acyl-glycerophospho-ethanolamine acyltransferase (n-C14:1) | tetradecenoate + 2-Acyl-sn-glycero-3-phosphoethanolamine tetradec-7-enoyl + ATP → phosphatidylethanolamine ditetradec-7-enoyl + PPi + AMP + H+ | cytosol | 2.3.1.40 | WP_067570894.1 or WP_167506687.1 or WP_167506687.1 | -
Lactose galactohydrolase | LACT + H2O ⇌ Galactose + D-Glucose | cytosol | 3.2.1.108, 3.2.1.23 | WP_215437232.1 or WP_215437235.1 or WP_215437671.1 or WP_215437357.1 or WP_215436444.1 or WP_215435548.1 or WP_215435846.1 or WP_215437045.1 or WP_215459005.1 or WP_215435799.1 or WP_215711610.1 | -
Maltodextrin glucosidase (maltopentaose) | Maltopentaose + H2O ⇌ Maltotetraose + D-Glucose | cytosol | - | WP_215434259.1 | -
Maltodextrin glucosidase (maltohexaose) | H2O + Maltohexaose ⇌ D-Glucose + Maltopentaose | cytosol | - | WP_215434259.1 | -
Amylomaltase (maltohexaose) | Maltose + Maltohexaose ⇌ Maltoheptaose + D-Glucose | cytosol | 2.4.1.25 | WP_215434992.1 | -
Maltodextrin phosphorylase (maltopentaose) | Phosphate + Maltopentaose ⇌ Glucose-1-phosphate + Maltotetraose | cytosol | - | WP_215437108.1 | -
1,4-alpha-glucan-branching enzyme | Glycogen + Phosphate ⇌ glycogen(n-1) + Glucose-1-phosphate | cytosol | - | WP_215437108.1 | -
Maltodextrin phosphorylase (maltohexaose) | Phosphate + Maltohexaose ⇌ Glucose-1-phosphate + Maltopentaose | cytosol | - | WP_215437108.1 | -
CDP-diacylglycerol synthetase (n-C14:1) | 1,2-ditetradec-7-enoyl-sn-glycerol 3-phosphate + CTP → CDP-1,2-ditetradec-7-enoylglycerol + PPi + H+ | cytosol | 2.7.7.41 | WP_215435002.1 | -
Phosphatidylglycerol synthase (n-C14:1) | Glycerol-3-phosphate + CDP-1,2-ditetradec-7-enoylglycerol ⇌ Phosphatidylglycerophosphate ditetradec-7-enoyl + CMP | cytosol | 2.7.8.5 | WP_067952083.1 | -
Phosphatidylserine syntase (n-C14:1) | L-Serine + CDP-1,2-ditetradec-7-enoylglycerol → CMP + 2 H+ + phosphatidylserine ditetradec-7-enoyl | cytosol | 2.7.8.8 | WP_215436425.1 | -
Phosphatidylserine decarboxylase (n-C14:1) | phosphatidylserine ditetradec-7-enoyl + 2 H+ → CO2 + phosphatidylethanolamine ditetradec-7-enoyl | cytosol | 4.1.1.65 | WP_215435018.1 | -
6-methyl-trans-oct-2-enoyl-ACP:NAD+ oxidoreductase (A-specific) | 6-methyl-trans-oct-2-enoyl-ACP + NADH + H+ → 6-methyl-octanoyl-ACP + NAD | cytosol | 1.3.1.0 | WP_215435010.1 | -
5-methyl-3-hydroxy-hexanoyl-ACP hydro-lyase | 5-methyl-3-hydroxy-hexanoyl-ACP ⇌ 5-methyl-trans-hex-2-enoyl-ACP + H2O | cytosol | 4.2.1.0 | WP_067570345.1 | -
5-methyl-trans-hex-2-enoyl-ACP:NAD+ oxidoreductase (A-specific) | NADH + H+ + 5-methyl-trans-hex-2-enoyl-ACP → 5-methyl-hexanoyl-ACP + NAD | cytosol | 1.3.1.0 | WP_215435010.1 | -
2-acyl-glycerophospho-ethanolamine acyltransferase (n-C18:0) | ocdca + 2-Acyl-sn-glycero-3-phosphoethanolamine (n-C18:0) + ATP → phosphatidylethanolamine dioctadecanoyl + PPi + AMP + H+ | cytosol | 2.3.1.40 | WP_167506687.1 or WP_067570894.1 or WP_167506687.1 | -
2-acyl-glycerophospho-glycerol acyltransferase (n-C18:0) | 2-Acyl-sn-glycero-3-phosphoglycerol octadecanoyl + ATP + ocdca → Phosphatidylglycerol dioctadecanoyl + PPi + AMP + H+ | cytosol | 2.3.1.40 | WP_167506687.1 or WP_067570894.1 or WP_167506687.1 | -
stearoyl-cardiolipin synthase | 2 Phosphatidylglycerol dioctadecanoyl → Glycerol + Stearoylcardiolipin (B. subtilis) | cytosol | - | - | -
7-methyl-3-hydroxy-octanoyl-ACP hydro-lyase | 7-methyl-3-hydroxy-octanoyl-ACP ⇌ H2O + 7-methyl-trans-oct-2-enoyl-ACP | cytosol | 4.2.1.0 | WP_067570345.1 | -
7-methyl-trans-oct-2-enoyl-ACP:NAD+ oxidoreductase (A-specific) | NADH + 7-methyl-trans-oct-2-enoyl-ACP + H+ → NAD + 7-methyl-octanoyl-ACP | cytosol | 1.3.1.0 | WP_215435010.1 | -
12-methyl-trans-tetra-dec-2-enoyl-ACP:NAD+ oxidoreductase (A-specific) | 12-methyl-trans-tetra-dec-2-enoyl-ACP + NADH + H+ → 12-methyl-tetra-decanoyl-ACP + NAD | cytosol | 1.3.1.0 | WP_215435010.1 | -
dihydroorotic acid (menaquinone-8) | S-Dihydroorotate + Menaquinone 8 → Orotate + Menaquinol 8 | cytosol | 1.3.3.1 | WP_215435215.1 | -
ATP:L-selenomethione S-adenosyltransferase | Selenomethionine + H2O + ATP → Se-Adenosylselenomethionine + Phosphate + PPi + H+ | cytosol | 2.5.1.6 | WP_215434187.1 | -
NAD kinase (dTTP) | TTP + NAD → dTDP + NADP + H+ | cytosol | 2.7.1.23 | WP_067982108.1 | -
methionyl aminopeptidase | gly-pro-L + H2O → L-Proline + Glycine | cytosol | - | WP_067572238.1 | -
proline oxidase | L-Proline + Ubiquinone-8 → H+ + 1-Pyrroline-5-carboxylate + Ubiquinol-8 | cytosol | 1.5.1.2 | WP_215433897.1 | -
isotetradecanoyl-phosphatidate cytidylyltransferase | 1,2-diisotetradecanoyl-sn-glycerol 3-phosphate + CTP → PPi + H+ + CDP-1,2-diisotetradecanoylglycerol | cytosol | 2.7.7.41 | WP_215435002.1 | -
isotetradecanoyl-CDPdiacylglycerol-serine O-phosphatidyltransferase | CDP-1,2-diisotetradecanoylglycerol + L-Serine → Diisotetradecanoylphosphatidylserine + CMP + 2 H+ | cytosol | 2.7.8.8 | WP_215436425.1 | -
isotetradecanoyl-phosphatidylserine decarboxylase | 2 H+ + Diisotetradecanoylphosphatidylserine → Diisotetradecanoylphosphatidylethanolamine + CO2 | cytosol | 4.1.1.65 | WP_215435018.1 | -
isotetradecanoyl-CDPdiacylglycerol:sn-glycerol-3-phosphate 3-phosphatidyltransferase | Glycerol-3-phosphate + CDP-1,2-diisotetradecanoylglycerol ⇌ Diisotetradecanoylphosphatidylglycerophosphate + CMP | cytosol | 2.7.8.5 | WP_067952083.1 | -
N-Acetyl-D-glucosamine(anhydrous)N-Acetylmuramyl-tetrapeptide beta -1,4-N-acetylglucosaminidase | N-Acetyl-D-glucosamine(anhydrous)N-Acetylmuramyl-tetrapeptide + H2O ⇌ N-Acetyl-D-glucosamine + 1,6-anhydrous-N-Acetylmuramyl-tetrapeptide | cytosol | - | WP_215435137.1 or WP_215458879.1 | -
anhydrous-N-Acetylmuramyl-tetrapeptide amidase | H2O + 1,6-anhydrous-N-Acetylmuramyl-tetrapeptide ⇌ L-alanine-D-glutamate-meso-2,6-diaminoheptanedioate-D-alanine + 1,6-anhydrous-N-Acetylmuramate | cytosol | - | WP_215435448.1 or WP_215435843.1 or WP_215458835.1 or WP_215435604.1 or WP_215434121.1 | -
UDP-N-acetylmuramate:L-alanyl-gamma-D-glutamyl-meso-diaminopimelate-D-alanine ligase | UDP-MurNAc + L-alanine-D-glutamate-meso-2,6-diaminoheptanedioate-D-alanine + ATP → UDP-N-acetylmuramoyl-L-alanyl-D-gamma-glutamyl-meso-2,6-diaminopimelate-D-alanine + ADP + Phosphate + H+ | cytosol | - | WP_215434343.1 | -
N-Acetyl-D-glucosamine(anhydrous)N-Acetylmuramyl-tetrapeptide amidase | H2O + N-Acetyl-D-glucosamine(anhydrous)N-Acetylmuramyl-tetrapeptide ⇌ L-alanine-D-glutamate-meso-2,6-diaminoheptanedioate-D-alanine + N-Acetyl-D-glucosamine(anhydrous)N-Acetylmuramic acid | cytosol | - | WP_215435448.1 or WP_215435843.1 or WP_215458835.1 or WP_215435604.1 or WP_215434121.1 | -
N-Acetyl-D-glucosamine(anhydrous)N-Acetylmuramyl-tripeptide amidase | N-Acetyl-D-glucosamine(anhydrous)N-Acetylmuramyl-tripeptide + H2O ⇌ L-alanine-D-glutamate-meso-2,6-diaminoheptanedioate + N-Acetyl-D-glucosamine(anhydrous)N-Acetylmuramic acid | cytosol | - | WP_215435448.1 or WP_215435843.1 or WP_215458835.1 or WP_215435604.1 or WP_215434121.1 | -
anhydrous-N-Acetylmuramyl-tripeptide amidase | 1,6-anhydrous-N-Acetylmuramyl-tripeptide + H2O ⇌ 1,6-anhydrous-N-Acetylmuramate + L-alanine-D-glutamate-meso-2,6-diaminoheptanedioate | cytosol | - | WP_215435448.1 or WP_215435843.1 or WP_215458835.1 or WP_215435604.1 or WP_215434121.1 | -
pyruvate ferredoxin oxidoreductase | Reducedferredoxin + CO2 + Acetyl-CoA + H+ ⇌ Oxidizedferredoxin + CoA + Pyruvate | cytosol | 1.2.7.1 | WP_215435575.1 | -
UTP:pyruvate 2-O-phosphotransferase | UTP + Pyruvate → UDP + Phosphoenolpyruvate + H+ | cytosol | 2.7.1.40 | WP_251828217.1 | -
CTP:pyruvate 2-O-phosphotransferase | Pyruvate + CTP → Phosphoenolpyruvate + H+ + CDP | cytosol | 2.7.1.40 | WP_251828217.1 | -
2-Acetolactate pyruvate-lyase (carboxylating) | Pyruvate + 2-Hydroxyethyl-ThPP → TPP + ALCTT | cytosol | 2.2.1.6 | - | -
(S)-2-Aceto-2-hydroxybutanoate pyruvate-lyase (carboxylating) | 2-Oxobutyrate + 2-Hydroxyethyl-ThPP ⇌ TPP + 2-Aceto-2-hydroxybutanoate | cytosol | 2.2.1.6 | WP_067569564.1 and WP_251828288.1 | -
pyruvate carboxylase | H2O + ATP + CO2 + Pyruvate → ADP + Phosphate + Oxaloacetate + 2 H+ | cytosol | - | - | -
8-methyl-trans-dec-2-enoyl-ACP:NAD+ oxidoreductase (A-specific) | 8-methyl-trans-dec-2-enoyl-ACP + NADH + H+ → 8-methyl-decanoyl-ACP + NAD | cytosol | 1.3.1.0 | WP_215435010.1 | -
14-methyl-trans-pentadec-2-enoyl-ACP:NAD+ oxidoreductase (A-specific) | 14-methyl-trans-pentadec-2-enoyl-ACP + NADH + H+ → 14-methyl-pentadecanoyl-ACP + NAD | cytosol | 1.3.1.0 | WP_215435010.1 | -
13-methyl-trans-tetra-dec-2-enoyl-ACP:NAD+ oxidoreductase (A-specific) | 13-methyl-trans-tetra-dec-2-enoyl-ACP + NADH + H+ → 13-methyl-tetra-decanoyl-ACP + NAD | cytosol | 1.3.1.0 | WP_215435010.1 | -
Acetyl-CoA:carbon-dioxide ligase (ADP-forming) | Carboxybiotin-carboxyl-carrier protein + Acetyl-CoA → Malonyl-CoA + Holo-[carboxylase] | cytosol | 6.4.1.2 | WP_067568984.1 and WP_067568984.1 | -
10-methyl-trans-undec-2-enoyl-ACP:NAD+ oxidoreductase (A-specific) | 10-methyl-trans-undec-2-enoyl-ACP + NADH + H+ → 10-methyl-undecanoyl-ACP + NAD | cytosol | 1.3.1.0 | WP_215435010.1 | -
6-methyl-trans-hept-2-enoyl-ACP:NAD+ oxidoreductase (A-specific) | 6-methyl-trans-hept-2-enoyl-ACP + NADH + H+ → 6-methyl-heptanoyl-ACP + NAD | cytosol | 1.3.1.0 | WP_215435010.1 | -
11-methyl-3-hydroxy-dodecanoyl-ACP hydro-lyase | 11-methyl-3-hydroxy-dodecanoyl-ACP ⇌ 11-methyl-trans-dodec-2-enoyl-ACP + H2O | cytosol | 4.2.1.0 | WP_067570345.1 | -
11-methyl-trans-dodec-2-enoyl-ACP:NAD+ oxidoreductase (A-specific) | NADH + H+ + 11-methyl-trans-dodec-2-enoyl-ACP → 11-methyl-dodecanoyl-ACP + NAD | cytosol | 1.3.1.0 | WP_215435010.1 | -
guanylate kinase (GMP:dATP) | dATP + H+ + GMP ⇌ dADP + GDP | cytosol | - | WP_218957808.1 | -
2-acyl-glycerophospho-glycerol acyltransferase (n-C16:1) | 2-Acyl-sn-glycero-3-phosphoglycerol hexadec-9-enoyl + ATP + hexadecenoate → Phosphatidylglycerol dihexadec-9-enoyl + PPi + AMP + H+ | cytosol | 2.3.1.40 | WP_067570894.1 or WP_167506687.1 or WP_167506687.1 | -
RNA transcription | → RNA transcription | cytosol | - | (WP_067570729.1 or WP_215434223.1) and WP_130084809.1 and WP_215434658.1 and WP_231863865.1 and (WP_067570729.1 or WP_215434223.1) and WP_067572275.1 | -
3-hydroxyacyl-[acyl-carrier-protein] dehydratase (n-C12:1) | (R)-3-hydroxy-cis-dodec-5-enoyl-[acyl-carrier protein] ⇌ trans-3-cis-5-dodecenoyl-[acyl-carrier protein] + H2O | cytosol | 4.2.1.61 | WP_067570345.1 | -
murein D,D-carboxypeptidase (murein5p4p) (periplasm) | two linked disacharide pentapeptide and tetrapeptide murein units (uncrosslinked, middle of chain) + H2O ⇌ D-Alanine + two linked disacharide tetrapeptide murein units (uncrosslinked, middle of chain) | cytosol | 3.4.16.4 | WP_215435150.1 or WP_265145512.1 or WP_215435401.1 or WP_215435396.1 | -
murein D,D-carboxypeptidase (murein5px4p) (periplasm) | two disacharide linked murein units, pentapeptide crosslinked tetrapeptide (A2pm->D-ala) (middle of chain) + H2O ⇌ D-Alanine + two disacharide linked murein units, tetrapeptide corsslinked tetrapeptide (A2pm->D-ala) (middle of chain) | cytosol | 3.4.16.4 | WP_215435150.1 or WP_265145512.1 or WP_215435401.1 or WP_215435396.1 | -
murein D,D-endopeptidase (murein4px4p) (periplasm) | two disacharide linked murein units, tetrapeptide corsslinked tetrapeptide (A2pm->D-ala) (middle of chain) + H2O ⇌ two linked disacharide tetrapeptide murein units (uncrosslinked, middle of chain) | cytosol | - | WP_215435150.1 or WP_265145512.1 or WP_215435401.1 or WP_215435396.1 | -
CDP-diacylglycerol synthetase (n-C12:0) | 1,2-didodecanoyl-sn-glycerol 3-phosphate + CTP → CDP-1,2-didodecanoylglycerol + PPi + H+ | cytosol | 2.7.7.41 | WP_215435002.1 | -
Phosphatidylserine syntase (n-C12:0) | L-Serine + CDP-1,2-didodecanoylglycerol → CMP + 2 H+ + phosphatidylserine didodecanoyl | cytosol | 2.7.8.8 | WP_215436425.1 | -
Phosphatidylserine decarboxylase (n-C12:0) | phosphatidylserine didodecanoyl + 2 H+ → phosphatidylethanolamine didodecanoyl + CO2 | cytosol | 4.1.1.65 | WP_215435018.1 | -
Phosphatidylglycerol synthase (n-C12:0) | Glycerol-3-phosphate + CDP-1,2-didodecanoylglycerol ⇌ Phosphatidylglycerophosphate didodecanoyl + CMP | cytosol | 2.7.8.5 | WP_067952083.1 | -
14-methyl-3-hydroxy-hexa-decanoyl-ACP hydro-lyase | 14-methyl-3-hydroxy-hexa-decanoyl-ACP ⇌ 14-methyl-trans-hexa-dec-2-enoyl-ACP + H2O | cytosol | 4.2.1.0 | WP_067570345.1 | -
14-methyl-trans-hexa-dec-2-enoyl-ACP:NAD+ oxidoreductase (A-specific) | NADH + H+ + 14-methyl-trans-hexa-dec-2-enoyl-ACP → 14-methyl-hexa-decanoyl-ACP + NAD | cytosol | 1.3.1.0 | WP_215435010.1 | -
aminopeptidase | Ala-Leu + H2O → L-Leucine + L-Alanine | cytosol | 3.4.13.18 | WP_067572238.1 | -